A KEGG organism pathway
Organism: Leuconostoc garlicum (Prokaryotes > Bacteria > Bacilli > Leuconostoc) (part 4 of 4)
Derived from the reference map by orthology, which does not show that the pathway is active here.

Further reactions:
  Nicotinate D-ribonucleotide <=> Nicotinate. Nicotinate D-ribonucleotide + Diphosphate + ADP + Orthophosphate <=> Nicotinate + 5-Phospho-alpha-D-ribose 1-diphosphate + ATP + H2O + H+ (R01724, EC 6.3.4.21). Catalysed by nicotinate phosphoribosyltransferase: A9176_04890.
  Nicotinate D-ribonucleotide <=> Nicotinate D-ribonucleoside. Nicotinate D-ribonucleotide + H2O <=> Nicotinate D-ribonucleoside + Orthophosphate (R03346, EC 3.1.3.5). Catalysed by 5'-nucleotidase: A9176_00025.
  Nicotinate D-ribonucleoside <=> Nicotinate. Nicotinate D-ribonucleoside + Orthophosphate <=> Nicotinate + alpha-D-Ribose 1-phosphate + H+ (R02295, EC 2.4.2.1). Catalysed by purine-nucleoside phosphorylase: A9176_08440.
  NAD+ <=> NADP+. ATP + NAD+ <=> ADP + NADP+ (R00104, EC 2.7.1.23). Catalysed by NAD+ kinase: A9176_08235.
  NAD+ <=> Nicotinamide. NAD+ + Histone N6-acetyl-L-lysine + H2O <=> Nicotinamide + Histone-L-lysine + O-Acetyl-ADP-ribose + H+ (R10633, EC 2.3.1.286). Catalysed by NAD-dependent protein deacetylase/lipoamidase: A9176_01410.
  NAD+ <=> Nicotinamide. NAD+ + Protein N6-acetyl-L-lysine + H2O <=> Nicotinamide + Protein lysine + O-Acetyl-ADP-ribose + H+ (R10634, EC 2.3.1.286). Catalysed by NAD-dependent protein deacetylase/lipoamidase: A9176_01410.
  dGDP <=> dGTP. dGTP + Pyruvate <=> dGDP + Phosphoenolpyruvate (R01858, EC 2.7.1.40). Catalysed by pyruvate kinase: A9176_06130.
  dGDP <=> dGMP. ATP + dGMP <=> ADP + dGDP (R02090, EC 2.7.4.8). Catalysed by guanylate kinase: A9176_01565, A9176_04470.
  dCDP <=> dCMP. ATP + dCMP <=> ADP + dCDP (R01665, EC 2.7.4.25). Catalysed by CMP/dCMP kinase: A9176_05870.
  L-Alanine <=> D-Alanine (R00401, EC 5.1.1.1). Catalysed by alanine racemase: A9176_01490, A9176_01995.
  2,3-Dihydroxytoluene <=> 2-Hydroxy-6-keto-2,4-heptadienoate. 2,3-Dihydroxytoluene + Oxygen <=> 2-Hydroxy-6-keto-2,4-heptadienoate (R04089, EC 1.13.11.2). Catalysed by catechol 2,3-dioxygenase: A9176_06685.
  Pyridoxamine phosphate <=> Pyridoxamine. ATP + Pyridoxamine <=> ADP + Pyridoxamine phosphate (R02493, EC 2.7.1.35). Catalysed by pyridoxine kinase: A9176_07155.
  D-Gluconic acid <=> 6-Phospho-D-gluconate. ATP + D-Gluconic acid <=> ADP + 6-Phospho-D-gluconate (R01737, EC 2.7.1.12). Catalysed by gluconokinase: A9176_04690.
  Thiamine <=> 5-(2-Hydroxyethyl)-4-methylthiazole + 4-Amino-5-hydroxymethyl-2-methylpyrimidine. Thiamine + H2O <=> 4-Amino-5-hydroxymethyl-2-methylpyrimidine + 5-(2-Hydroxyethyl)-4-methylthiazole + H+ (R02133, EC 3.5.99.2). Catalysed by thiaminase (transcriptional activator TenA): A9176_04090, A9176_06825.
  4-Amino-5-aminomethyl-2-methylpyrimidine <=> 4-Amino-5-hydroxymethyl-2-methylpyrimidine. 4-Amino-5-aminomethyl-2-methylpyrimidine + H2O <=> 4-Amino-5-hydroxymethyl-2-methylpyrimidine + Ammonia (R09993, EC 3.5.99.2). Catalysed by thiaminase (transcriptional activator TenA): A9176_04090, A9176_06825.
  Thymidine <=> dTMP. ATP + Thymidine <=> ADP + dTMP (R01567, EC 2.7.1.21). Catalysed by thymidine kinase: A9176_03855.
  Thymidine <=> dTMP. dTMP + H2O <=> Thymidine + Orthophosphate (R01569, EC 3.1.3.5). Catalysed by 5'-nucleotidase: A9176_00025.
  Biotin <=> Biotinyl-5'-AMP. ATP + Biotin <=> Diphosphate + Biotinyl-5'-AMP (R01074, EC 6.3.4.15). Catalysed by BirA family transcriptional regulator, biotin operon repressor / biotin---[acetyl-CoA-carboxylase] ligase: A9176_02005, A9176_04415.
  Biotinyl-5'-AMP <=> Holo-[carboxylase]. Biotinyl-5'-AMP + Apo-[carboxylase] <=> AMP + Holo-[carboxylase] (R05145, EC 6.3.4.15). Catalysed by BirA family transcriptional regulator, biotin operon repressor / biotin---[acetyl-CoA-carboxylase] ligase: A9176_02005, A9176_04415.
  HCO3- <=> CO2. HCO3- + H+ <=> CO2 + H2O (R10092, EC 4.2.1.1). Catalysed by carbonic anhydrase: A9176_02970.
  Starch <=> Dextrin. Starch <=> Dextrin + Maltose (R02112, EC 3.2.1.133). Catalysed by cyclomaltodextrinase / maltogenic alpha-amylase / neopullulanase: A9176_05770.
  Cyclomaltodextrin <=> Maltodextrin. Cyclomaltodextrin + H2O <=> Maltodextrin (R03122, EC 3.2.1.54). Catalysed by cyclomaltodextrinase / maltogenic alpha-amylase / neopullulanase: A9176_05770.
  Maltodextrin <=> Maltose. Maltodextrin + H2O <=> Maltose (R11262, EC 3.2.1.133). Catalysed by cyclomaltodextrinase / maltogenic alpha-amylase / neopullulanase: A9176_05770.
  Maltose <=> D-Glucose. Maltose + H2O <=> 2 D-Glucose (R00028, EC 3.2.1.20). Catalysed by alpha-glucosidase: A9176_05760.
  Maltose <=> D-Glucose. Maltose + Orthophosphate <=> D-Glucose + beta-D-Glucose 1-phosphate (R01555, EC 2.4.1.8). Catalysed by maltose phosphorylase: A9176_05730.
  Tetrahydrobiopterin <=> 7,8-Dihydrobiopterin. Tetrahydrobiopterin + NADP+ <=> 7,8-Dihydrobiopterin + NADPH + H+ (R11765, EC 1.5.1.3). Catalysed by dihydrofolate reductase: A9176_05905.
  Reduced FMN <=> FMN. Reduced FMN + NADP+ <=> FMN + NADPH + H+ (R05706, EC 1.5.1.39). Catalysed by FMN reductase [NAD(P)H]: A9176_03925.
  5-Oxoproline <=> L-Glutamate. ATP + 5-Oxoproline + 2 H2O <=> ADP + Orthophosphate + L-Glutamate (R00251, EC 3.5.2.9). Catalysed by 5-oxoprolinase (ATP-hydrolysing) subunit A: A9176_06730.
  Propanoate <=> Propanoyl phosphate. ATP + Propanoate <=> ADP + Propanoyl phosphate (R01353, EC 2.7.2.1). Catalysed by acetate kinase: A9176_01265, A9176_06215.
  myo-Inositol 4-phosphate <=> myo-Inositol. myo-Inositol 4-phosphate + H2O <=> myo-Inositol + Orthophosphate (R01186, EC 3.1.3.25). Catalysed by myo-inositol-1(or 4)-monophosphatase: A9176_07790.
  Putrescine <=> N-Acetylputrescine. Acetyl-CoA + Putrescine <=> CoA + N-Acetylputrescine (R01154, EC 2.3.1.57). Catalysed by diamine N-acetyltransferase: A9176_04395.
  3,4-Dihydroxymandelaldehyde <=> 3,4-Dihydroxyphenylethyleneglycol. 3,4-Dihydroxyphenylethyleneglycol + NAD+ <=> 3,4-Dihydroxymandelaldehyde + NADH + H+ (R04880, EC 1.1.1.1). Catalysed by acetaldehyde dehydrogenase / alcohol dehydrogenase: A9176_02125; alcohol dehydrogenase, propanol-preferring: A9176_01860.
  3'-Phosphoadenylyl sulfate <=> Adenylyl sulfate. 3'-Phosphoadenylyl sulfate + H2O <=> Adenylyl sulfate + Orthophosphate (R00508, EC 3.1.3.7). Catalysed by bifunctional oligoribonuclease and PAP phosphatase NrnA: A9176_00130.
  UDP-L-arabinose <=> UDP-L-arabinofuranose (R09009, EC 5.4.99.9). Catalysed by UDP-galactopyranose mutase: A9176_08070.
  Lactose <=> alpha-D-Glucose + D-Galactose. Lactose + H2O <=> alpha-D-Glucose + D-Galactose (R01678, EC 3.2.1.23). Catalysed by beta-galactosidase: lacZ (A9176_00475).
  Raffinose <=> Sucrose. Raffinose + H2O <=> D-Galactose + Sucrose (R01103, EC 3.2.1.22). Catalysed by alpha-galactosidase: A9176_00495.
  Raffinose <=> Melibiose. Raffinose + H2O <=> Melibiose + D-Fructose (R02410, EC 3.2.1.26). Catalysed by beta-fructofuranosidase: A9176_07980.
  Melibiose <=> D-Glucose. Melibiose + H2O <=> D-Galactose + D-Glucose (R01101, EC 3.2.1.22). Catalysed by alpha-galactosidase: A9176_00495.
  Stachyose <=> D-Gal alpha 1->6D-Gal alpha 1->6D-Glucose. Stachyose + H2O <=> D-Gal alpha 1->6D-Gal alpha 1->6D-Glucose + D-Fructose (R03635, EC 3.2.1.26). Catalysed by beta-fructofuranosidase: A9176_07980.
  D-Gal alpha 1->6D-Gal alpha 1->6D-Glucose <=> D-Galactose. D-Gal alpha 1->6D-Gal alpha 1->6D-Glucose + H2O <=> D-Galactose + Melibiose (R05549, EC 3.2.1.22). Catalysed by alpha-galactosidase: A9176_00495.
  Raffinose <=> Stachyose. Stachyose + H2O <=> Raffinose + D-Galactose (R03634, EC 3.2.1.22). Catalysed by alpha-galactosidase: A9176_00495.
  sn-Glycerol 3-phosphate <=> Glycerone phosphate. sn-Glycerol 3-phosphate + NAD+ <=> Glycerone phosphate + NADH + H+ (R00842, EC 1.1.1.94). Catalysed by glycerol-3-phosphate dehydrogenase (NAD(P)+): A9176_00175.
  sn-Glycerol 3-phosphate <=> Glycerone phosphate. sn-Glycerol 3-phosphate + NADP+ <=> Glycerone phosphate + NADPH + H+ (R00844, EC 1.1.1.94). Catalysed by glycerol-3-phosphate dehydrogenase (NAD(P)+): A9176_00175.
  sn-Glycerol 3-phosphate <=> 1-Acyl-sn-glycerol 3-phosphate. Acyl phosphate + sn-Glycerol 3-phosphate <=> 1-Acyl-sn-glycerol 3-phosphate + Orthophosphate (R12241, EC 2.3.1.275). Catalysed by acyl phosphate:glycerol-3-phosphate acyltransferase: A9176_07910.
  1,2-Diacyl-sn-glycerol <=> Phosphatidate. ATP + 1,2-Diacyl-sn-glycerol <=> ADP + Phosphatidate (R02240, EC 2.7.1.107). Catalysed by diacylglycerol kinase (ATP): A9176_04365.
  Diglucosyldiacylglycerol <=> Glycerophosphoglycoglycerolipid. Phosphatidylglycerol + Diglucosyldiacylglycerol <=> 1,2-Diacyl-sn-glycerol + Glycerophosphoglycoglycerolipid (R05081, EC 2.7.8.20). Catalysed by lipoteichoic acid synthase: A9176_00735, A9176_02750.
  1,2-Diacyl-sn-glycerol <=> 1,2-Diacyl-3-alpha-D-glucosyl-sn-glycerol. UDP-glucose + 1,2-Diacyl-sn-glycerol <=> UDP + 1,2-Diacyl-3-alpha-D-glucosyl-sn-glycerol (R10850, EC 2.4.1.337). Catalysed by 1,2-diacylglycerol 3-alpha-glucosyltransferase: A9176_00755.
  1,2-Diacyl-3-alpha-D-glucosyl-sn-glycerol <=> alpha-Kojibiosyldiacylglycerol. UDP-glucose + 1,2-Diacyl-3-alpha-D-glucosyl-sn-glycerol <=> UDP + alpha-Kojibiosyldiacylglycerol (R05164, EC 2.4.1.208). Catalysed by 1,2-diacylglycerol-3-alpha-glucose alpha-1,2-glucosyltransferase: A9176_00750.
  alpha-Kojibiosyldiacylglycerol <=> Glycerophosphoglycoglycerolipid. Phosphatidylglycerol + alpha-Kojibiosyldiacylglycerol <=> 1,2-Diacyl-sn-glycerol + Glycerophosphoglycoglycerolipid (R10849, EC 2.7.8.20). Catalysed by lipoteichoic acid synthase: A9176_00735, A9176_02750.
  N-Acetyl-D-glucosamine 6-phosphate <=> D-Glucosamine 6-phosphate. N-Acetyl-D-glucosamine 6-phosphate + H2O <=> D-Glucosamine 6-phosphate + Acetate (R02059, EC 3.5.1.25). Catalysed by N-acetylglucosamine-6-phosphate deacetylase: A9176_04125.
  Lactosylceramide <=> Globotriaosylceramide. H2O + Globotriaosylceramide <=> D-Galactose + Lactosylceramide (R05961, EC 3.2.1.22). Catalysed by alpha-galactosidase: A9176_00495.
  CDP-diacylglycerol <=> Phosphatidylglycerophosphate. CDP-diacylglycerol + sn-Glycerol 3-phosphate <=> CMP + Phosphatidylglycerophosphate (R01801, EC 2.7.8.5). Catalysed by CDP-diacylglycerol---glycerol-3-phosphate 3-phosphatidyltransferase: A9176_00240.
  Phosphatidylglycerophosphate <=> Phosphatidylglycerol. Phosphatidylglycerophosphate + H2O <=> Phosphatidylglycerol + Orthophosphate (R02029, EC 3.1.3.27). Catalysed by phosphatidylglycerophosphatase: A9176_00690.
  Cardiolipin <=> Phosphatidylglycerol. 2 Phosphatidylglycerol <=> Cardiolipin + Glycerol (R07390, EC 2.7.8.-). Catalysed by cardiolipin synthase A/B: A9176_00260.
  D-Glucose 6-phosphate <=> D-Glucose. ATP + D-Glucose <=> ADP + D-Glucose 6-phosphate (R00299, EC 2.7.1.2). Catalysed by glucokinase: A9176_08090.
  D-Glucose 6-phosphate <=> D-Fructose 6-phosphate (R00771, EC 5.3.1.9). Catalysed by glucose-6-phosphate isomerase: pgi.
  Lactosylceramide <=> Glucosylceramide. Lactosylceramide + H2O <=> Glucosylceramide + D-Galactose (R03355, EC 3.2.1.23). Catalysed by beta-galactosidase: lacZ.
  Cys-Gly <=> Glycine + L-Cysteine. Cys-Gly + H2O <=> L-Cysteine + Glycine (R00899, EC 3.4.11.2). Catalysed by aminopeptidase N: A9176_06170.
  R-S-Cysteinylglycine <=> S-Substituted L-cysteine. R-S-Cysteinylglycine + H2O <=> S-Substituted L-cysteine + Glycine (R04951, EC 3.4.11.2). Catalysed by aminopeptidase N: A9176_06170.
  Glutathione disulfide <=> Glutathione. 2 Glutathione + NADP+ <=> Glutathione disulfide + NADPH + H+ (R00115, EC 1.8.1.7). Catalysed by glutathione reductase (NADPH): A9176_02070, A9176_04110, A9176_06505.
  Glutathione disulfide <=> Glutathione. Hydrogen peroxide + 2 Glutathione <=> Glutathione disulfide + 2 H2O (R00274, EC 1.11.1.9). Catalysed by glutathione peroxidase: A9176_06335.
  L-Asparagine <=> L-Aspartate. L-Asparagine + H2O <=> L-Aspartate + Ammonia (R00485, EC 3.5.1.1). Catalysed by L-asparaginase: A9176_06165.
  ITP <=> IMP. ITP + H2O <=> IMP + Diphosphate (R00720, EC 3.6.1.66). Catalysed by XTP/dITP diphosphohydrolase: A9176_00080, A9176_07195.
  ITP <=> IDP. ATP + IDP <=> ADP + ITP (R00722, EC 2.7.4.6). Catalysed by nucleoside-diphosphate kinase: A9176_00425.
  Ethanol <=> Acetaldehyde. Ethanol + NAD+ <=> Acetaldehyde + NADH + H+ (R00754, EC 1.1.1.1). Catalysed by acetaldehyde dehydrogenase / alcohol dehydrogenase: A9176_02125; alcohol dehydrogenase, propanol-preferring: A9176_01860.
  D-Ribose <=> D-Ribose 5-phosphate. ATP + D-Ribose <=> ADP + D-Ribose 5-phosphate (R01051, EC 2.7.1.15). Catalysed by ribokinase: A9176_05620.
  ADP-ribose <=> D-Ribose 5-phosphate. ADP-ribose + H2O <=> AMP + D-Ribose 5-phosphate (R01054, EC 3.6.1.13, 3.6.1.-). Catalysed by ADP-ribose diphosphatase: A9176_08050.
  Butanal <=> Butanoyl-CoA. Butanal + CoA + NAD+ <=> Butanoyl-CoA + NADH + H+ (R01172, EC 1.2.1.10). Catalysed by acetaldehyde dehydrogenase / alcohol dehydrogenase: A9176_02125.
  L-Asparagine <=> 2-Oxosuccinamate. L-Asparagine + 2-Oxo acid <=> 2-Oxosuccinamate + L-Amino acid (R01346, EC 2.6.1.14). Catalysed by asparagine---oxo-acid transaminase: A9176_05680.
  2-Oxosuccinamate <=> Oxaloacetate. 2-Oxosuccinamate + H2O <=> Oxaloacetate + Ammonia (R00348, EC 3.5.1.3). Catalysed by omega-amidase: A9176_02620.
  1,4-beta-D-Xylan <=> D-Xylose. D-Xylose + 1,4-beta-D-Xylan <=> 1,4-beta-D-Xylan + H2O (R01433, EC 3.2.1.37). Catalysed by xylan 1,4-beta-xylosidase: A9176_02260.
  D-Xylose <=> D-Xylulose (R01432, EC 5.3.1.5). Catalysed by xylose isomerase: A9176_02250.
  Deoxycytidine <=> dCMP. dCMP + H2O <=> Deoxycytidine + Orthophosphate (R01664, EC 3.1.3.5). Catalysed by 5'-nucleotidase: A9176_00025.
  O-Acetyl-L-homoserine <=> L-Homoserine. Acetyl-CoA + L-Homoserine <=> CoA + O-Acetyl-L-homoserine (R01776, EC 2.3.1.31). Catalysed by homoserine O-succinyltransferase/O-acetyltransferase: A9176_03795.
  O-Acetyl-L-homoserine <=> L-Homocysteine. O-Acetyl-L-homoserine + Thiosulfate + Thioredoxin + H+ <=> L-Homocysteine + Sulfite + Thioredoxin disulfide + Acetate (R02026). Catalysed by cystathionine gamma-synthase: A9176_03800.
  Nicotinamide-beta-riboside <=> Nicotinamide. Nicotinamide-beta-riboside + Orthophosphate <=> Nicotinamide + alpha-D-Ribose 1-phosphate (R02294, EC 2.4.2.1). Catalysed by purine-nucleoside phosphorylase: A9176_08440.
  Nicotinamide-beta-riboside <=> Nicotinamide D-ribonucleotide. Nicotinamide D-ribonucleotide + H2O <=> Nicotinamide-beta-riboside + Orthophosphate (R02323, EC 3.1.3.5). Catalysed by 5'-nucleotidase: A9176_00025.
  Nicotinamide D-ribonucleotide <=> NAD+. ATP + Nicotinamide D-ribonucleotide <=> Diphosphate + NAD+ (R00137, EC 2.7.7.1, 2.7.7.18). Catalysed by nicotinate-nucleotide adenylyltransferase: A9176_00675; HTH-type transcriptional regulator, transcriptional repressor of NAD biosynthesis genes: A9176_04935.
  Nicotinamide D-ribonucleotide <=> Nicotinamide. Nicotinamide D-ribonucleotide + Diphosphate <=> Nicotinamide + 5-Phospho-alpha-D-ribose 1-diphosphate (R01271, EC 2.4.2.12). Catalysed by nicotinamide phosphoribosyltransferase: A9176_08155.
  Nicotinamide-beta-riboside <=> Nicotinamide D-ribonucleotide. ATP + Nicotinamide-beta-riboside <=> ADP + Nicotinamide D-ribonucleotide (R02324, EC 2.7.1.22). Catalysed by HTH-type transcriptional regulator, transcriptional repressor of NAD biosynthesis genes: A9176_04935.
  Deoxycytidine <=> Deoxyuridine. Deoxycytidine + H2O <=> Deoxyuridine + Ammonia (R02485, EC 3.5.4.5). Catalysed by cytidine deaminase: A9176_00895.
  Deoxyuridine <=> dUMP. ATP + Deoxyuridine <=> ADP + dUMP (R02099, EC 2.7.1.21). Catalysed by thymidine kinase: A9176_03855.
  Deoxyuridine <=> dUMP. dUMP + H2O <=> Deoxyuridine + Orthophosphate (R02102, EC 3.1.3.5). Catalysed by 5'-nucleotidase: A9176_00025.
  Deoxyuridine <=> Uracil. Deoxyuridine + Orthophosphate <=> Uracil + 2-Deoxy-D-ribose 1-phosphate (R02484, EC 2.4.2.1). Catalysed by purine-nucleoside phosphorylase: A9176_08440.
  beta-D-Fructose 6-phosphate <=> alpha-D-Glucose 6-phosphate. alpha-D-Glucose 6-phosphate <=> beta-D-Fructose 6-phosphate (R02740, EC 5.3.1.9). Catalysed by glucose-6-phosphate isomerase: pgi.
  2-Deoxy-D-ribose 1-phosphate <=> 2-Deoxy-D-ribose 5-phosphate (R02749, EC 5.4.2.7). Catalysed by phosphopentomutase: A9176_08445.
  2-Deoxy-D-ribose 5-phosphate <=> Deoxyribose. 2-Deoxy-D-ribose 5-phosphate + ADP <=> Deoxyribose + ATP (R02750, EC 2.7.1.15, 2.7.1.229). Catalysed by ribokinase: A9176_05620; deoxyribokinase: A9176_08450.
  3-Oxoacyl-[acyl-carrier protein] <=> (3R)-3-Hydroxyacyl-[acyl-carrier protein]. (3R)-3-Hydroxyacyl-[acyl-carrier protein] + NADP+ <=> 3-Oxoacyl-[acyl-carrier protein] + NADPH + H+ (R02767, EC 1.1.1.100). Catalysed by 3-oxoacyl-[acyl-carrier protein] reductase: A9176_01105, A9176_06290.
  (3R)-3-Hydroxyacyl-[acyl-carrier protein] <=> trans-2,3-Dehydroacyl-[acyl-carrier protein]. (3R)-3-Hydroxyacyl-[acyl-carrier protein] <=> trans-2,3-Dehydroacyl-[acyl-carrier protein] + H2O (R10208, EC 4.2.1.59). Catalysed by 3-hydroxyacyl-[acyl-carrier-protein] dehydratase: A9176_01090, A9176_01135.
  UDP-N-acetylmuramoyl-L-alanine <=> UDP-N-acetylmuramoyl-L-alanyl-D-glutamate. ATP + UDP-N-acetylmuramoyl-L-alanine + D-Glutamate <=> ADP + Orthophosphate + UDP-N-acetylmuramoyl-L-alanyl-D-glutamate (R02783, EC 6.3.2.9). Catalysed by UDP-N-acetylmuramoylalanine--D-glutamate ligase: A9176_05055.
  UDP-N-acetylmuramoyl-L-alanyl-gamma-D-glutamyl-L-lysine <=> UDPMurNAc(oyl-L-Ala-D-gamma-Glu-L-Lys-D-Ala-D-Ala). ATP + UDP-N-acetylmuramoyl-L-alanyl-gamma-D-glutamyl-L-lysine + D-Alanyl-D-alanine <=> ADP + Orthophosphate + UDPMurNAc(oyl-L-Ala-D-gamma-Glu-L-Lys-D-Ala-D-Ala) (R04573, EC 6.3.2.10). Catalysed by UDP-N-acetylmuramoyl-tripeptide--D-alanyl-D-alanine ligase: A9176_00835.
  UDPMurNAc(oyl-L-Ala-D-gamma-Glu-L-Lys-D-Ala-D-Ala) <=> MurAc(oyl-L-Ala-D-gamma-Glu-L-Lys-D-Ala-D-Ala)-diphospho-undecaprenol. UDPMurNAc(oyl-L-Ala-D-gamma-Glu-L-Lys-D-Ala-D-Ala) + di-trans,poly-cis-Undecaprenyl phosphate <=> UMP + MurAc(oyl-L-Ala-D-gamma-Glu-L-Lys-D-Ala-D-Ala)-diphospho-undecaprenol (R05629, EC 2.7.8.13). Catalysed by phospho-N-acetylmuramoyl-pentapeptide-transferase: A9176_05050.
  MurAc(oyl-L-Ala-D-gamma-Glu-L-Lys-D-Ala-D-Ala)-diphospho-undecaprenol <=> Undecaprenyl-diphospho-N-acetylmuramoyl-(N-acetylglucosamine)-L-alanyl-gamma-D-glutamyl-L-lysyl-D-alanyl-D-alanine. MurAc(oyl-L-Ala-D-gamma-Glu-L-Lys-D-Ala-D-Ala)-diphospho-undecaprenol + UDP-N-acetyl-alpha-D-glucosamine <=> Undecaprenyl-diphospho-N-acetylmuramoyl-(N-acetylglucosamine)-L-alanyl-gamma-D-glutamyl-L-lysyl-D-alanyl-D-alanine + UDP (R05662, EC 2.4.1.227). Catalysed by UDP-N-acetylglucosamine--N-acetylmuramyl-(pentapeptide) pyrophosphoryl-undecaprenol N-acetylglucosamine transferase: A9176_05060.
  Undecaprenyl-diphospho-N-acetylmuramoyl-(N-acetylglucosamine)-L-alanyl-gamma-D-glutamyl-L-lysyl-D-alanyl-D-alanine <=> Undecaprenyl-diphospho-N-acetylmuramoyl-(N-acetylglucosamine)-L-alanyl-D-isoglutaminyl-L-lysyl-D-alanyl-D-alanine. ATP + Undecaprenyl-diphospho-N-acetylmuramoyl-(N-acetylglucosamine)-L-alanyl-gamma-D-glutamyl-L-lysyl-D-alanyl-D-alanine + Ammonia <=> ADP + Orthophosphate + Undecaprenyl-diphospho-N-acetylmuramoyl-(N-acetylglucosamine)-L-alanyl-D-isoglutaminyl-L-lysyl-D-alanyl-D-alanine (R05030, EC 6.3.5.13). Catalysed by lipid II isoglutaminyl synthase (glutamine-hydrolysing): A9176_03845; lipid II isoglutaminyl synthase (glutamine-hydrolysing): A9176_03850.
  Undecaprenyl-diphospho-N-acetylmuramoyl-(N-acetylglucosamine)-L-alanyl-gamma-D-glutamyl-L-lysyl-D-alanyl-D-alanine <=> Undecaprenyl-diphospho-N-acetylmuramoyl-(N-acetylglucosamine)-L-alanyl-gamma-D-glutamyl-L-lysyl-(L-alanyl)-D-alanyl-D-alanine. L-Alanyl-tRNA + Undecaprenyl-diphospho-N-acetylmuramoyl-(N-acetylglucosamine)-L-alanyl-gamma-D-glutamyl-L-lysyl-D-alanyl-D-alanine <=> tRNA(Ala) + Undecaprenyl-diphospho-N-acetylmuramoyl-(N-acetylglucosamine)-L-alanyl-gamma-D-glutamyl-L-lysyl-(L-alanyl)-D-alanyl-D-alanine (R08779, EC 2.3.2.10). Catalysed by serine/alanine adding enzyme: A9176_03910.
  Undecaprenyl-diphospho-N-acetylmuramoyl-(N-acetylglucosamine)-L-alanyl-gamma-D-glutamyl-L-lysyl-(L-alanyl)-D-alanyl-D-alanine <=> Undecaprenyl-diphospho-N-acetylmuramoyl-(N-acetylglucosamine)-L-alanyl-gamma-D-glutamyl-L-lysyl-(L-alanyl-L-alanyl)-D-alanyl-D-alanine. L-Alanyl-tRNA + Undecaprenyl-diphospho-N-acetylmuramoyl-(N-acetylglucosamine)-L-alanyl-gamma-D-glutamyl-L-lysyl-(L-alanyl)-D-alanyl-D-alanine <=> tRNA(Ala) + Undecaprenyl-diphospho-N-acetylmuramoyl-(N-acetylglucosamine)-L-alanyl-gamma-D-glutamyl-L-lysyl-(L-alanyl-L-alanyl)-D-alanyl-D-alanine (R08780, EC 2.3.2.-). Catalysed by alanine adding enzyme: A9176_01445.
  XTP <=> Xanthosine 5'-phosphate. XTP + H2O <=> Xanthosine 5'-phosphate + Diphosphate (R02720, EC 3.6.1.66). Catalysed by XTP/dITP diphosphohydrolase: A9176_00080, A9176_07195.
  Pantetheine <=> Pantetheine 4'-phosphate. ATP + Pantetheine <=> ADP + Pantetheine 4'-phosphate (R02971, EC 2.7.1.33). Catalysed by type I pantothenate kinase: A9176_03075.
  3-Mercaptolactate <=> Mercaptopyruvate. 3-Mercaptolactate + NAD+ <=> Mercaptopyruvate + NADH + H+ (R03104, EC 1.1.1.27). Catalysed by L-lactate dehydrogenase: A9176_02895.
  UDP-N-acetylmuramoyl-L-alanine <=> UDP-N-acetylmuramate. ATP + UDP-N-acetylmuramate + L-Alanine <=> ADP + Orthophosphate + UDP-N-acetylmuramoyl-L-alanine (R03193, EC 6.3.2.8). Catalysed by UDP-N-acetylmuramate--alanine ligase: A9176_08025.
  O-Acetyl-L-homoserine <=> L-Cystathionine. O-Acetyl-L-homoserine + L-Cysteine <=> L-Cystathionine + Acetate (R03217, EC 2.5.1.48). Catalysed by cystathionine gamma-synthase: A9176_03800.
  2',3'-Cyclic AMP <=> 3'-AMP. 2',3'-Cyclic AMP + H2O <=> 3'-AMP (R03537, EC 3.1.4.16). Catalysed by 2',3'-cyclic-nucleotide 2'-phosphodiesterase / 3'-nucleotidase: A9176_03045.
  3'-AMP <=> Adenosine. 3'-AMP + H2O <=> Adenosine + Orthophosphate (R01562, EC 3.1.3.6). Catalysed by 2',3'-cyclic-nucleotide 2'-phosphodiesterase / 3'-nucleotidase: A9176_03045.
  2',3'-Cyclic UMP <=> 3'-UMP. 2',3'-Cyclic UMP + H2O <=> 3'-UMP (R03538, EC 3.1.4.16). Catalysed by 2',3'-cyclic-nucleotide 2'-phosphodiesterase / 3'-nucleotidase: A9176_03045.
  3'-UMP <=> Uridine. 3'-UMP + H2O <=> Uridine + Orthophosphate (R01877, EC 3.1.3.6). Catalysed by 2',3'-cyclic-nucleotide 2'-phosphodiesterase / 3'-nucleotidase: A9176_03045.
  Butanal <=> 1-Butanol. Butanal + NADH + H+ <=> 1-Butanol + NAD+ (R03544, EC 1.1.1.-). Catalysed by butanol dehydrogenase: A9176_07125.
  Butanal <=> 1-Butanol. Butanal + NADPH + H+ <=> 1-Butanol + NADP+ (R03545, EC 1.1.1.-). Catalysed by butanol dehydrogenase: A9176_07125.
  Carbamate <=> Carbamoyl phosphate. ATP + Carbamate <=> ADP + Carbamoyl phosphate (R01395, EC 6.3.5.5). Catalysed by carbamoyl-phosphate synthase large subunit: A9176_07395, A9176_07940; carbamoyl-phosphate synthase small subunit: A9176_07400, A9176_07945.
  Phylloquinone <=> Phylloquinol. Phylloquinone + NADH + H+ <=> Phylloquinol + NAD+ (R03816, EC 1.6.5.2). Catalysed by NAD(P)H dehydrogenase (quinone): A9176_06520.
  Glutaminyl-tRNA <=> L-Glutamyl-tRNA(Gln). Glutaminyl-tRNA + L-Glutamate + Orthophosphate + ADP <=> L-Glutamyl-tRNA(Gln) + L-Glutamine + ATP + H2O (R03905, EC 6.3.5.7). Catalysed by aspartyl-tRNA(Asn)/glutamyl-tRNA(Gln) amidotransferase subunit A: gatA (A9176_04355); aspartyl-tRNA(Asn)/glutamyl-tRNA(Gln) amidotransferase subunit B: A9176_04360; aspartyl-tRNA(Asn)/glutamyl-tRNA(Gln) amidotransferase subunit C: A9176_04350.
  L-Glutamyl-tRNA(Gln) <=> L-Glutamate. ATP + L-Glutamate + tRNA(Gln) <=> AMP + Diphosphate + L-Glutamyl-tRNA(Gln) (R03651, EC 6.1.1.24). Catalysed by nondiscriminating glutamyl-tRNA synthetase: A9176_01870.
  2',3'-Cyclic CMP <=> 3'-CMP. 2',3'-Cyclic CMP + H2O <=> 3'-CMP (R03929, EC 3.1.4.16). Catalysed by 2',3'-cyclic-nucleotide 2'-phosphodiesterase / 3'-nucleotidase: A9176_03045.
  3'-CMP <=> Cytidine. 3'-CMP + H2O <=> Cytidine + Orthophosphate (R02370, EC 3.1.3.6). Catalysed by 2',3'-cyclic-nucleotide 2'-phosphodiesterase / 3'-nucleotidase: A9176_03045.
  alpha-D-Galactosyl-(1->4)-beta-D-galactosyl-(1->4)-beta-D-glucosyl-(1<->1)-ceramide <=> Lactosylceramide. alpha-D-Galactosyl-(1->4)-beta-D-galactosyl-(1->4)-beta-D-glucosyl-(1<->1)-ceramide + H2O <=> D-Galactose + Lactosylceramide (R03618, EC 3.2.1.22). Catalysed by alpha-galactosidase: A9176_00495.
  L-Selenocysteine <=> L-Selenocystathionine. O-Phosphorylhomoserine + L-Selenocysteine <=> L-Selenocystathionine + Orthophosphate (R04944, EC 2.5.1.48). Catalysed by cystathionine gamma-synthase: A9176_03800.
  L-Selenocystathionine <=> Selenohomocysteine. L-Selenocystathionine + H2O <=> Selenohomocysteine + Ammonia + Pyruvate (R04941, EC 4.4.1.13). Catalysed by cysteine-S-conjugate beta-lyase: A9176_03805.
  L-Selenomethionine <=> Selenomethionyl-tRNA(Met). ATP + L-Selenomethionine + tRNA(Met) <=> AMP + Diphosphate + Selenomethionyl-tRNA(Met) (R04773, EC 6.1.1.10). Catalysed by methionyl-tRNA synthetase: A9176_01150.
  L-Selenocysteine <=> L-Selenocystathionine. O-Succinyl-L-homoserine + L-Selenocysteine <=> L-Selenocystathionine + Succinate (R04946, EC 2.5.1.48). Catalysed by cystathionine gamma-synthase: A9176_03800.
  2',3'-Cyclic GMP <=> Guanosine 3'-phosphate. 2',3'-Cyclic GMP + H2O <=> Guanosine 3'-phosphate (R05135, EC 3.1.4.16). Catalysed by 2',3'-cyclic-nucleotide 2'-phosphodiesterase / 3'-nucleotidase: A9176_03045.
  Guanosine 3'-phosphate <=> Guanosine. Guanosine 3'-phosphate + H2O <=> Guanosine + Orthophosphate (R02148, EC 3.1.3.6). Catalysed by 2',3'-cyclic-nucleotide 2'-phosphodiesterase / 3'-nucleotidase: A9176_03045.
  trans-3-Chloroallyl aldehyde <=> trans-3-Chloro-2-propene-1-ol. trans-3-Chloro-2-propene-1-ol + NAD+ <=> trans-3-Chloroallyl aldehyde + NADH + H+ (R05233, EC 1.1.1.1). Catalysed by acetaldehyde dehydrogenase / alcohol dehydrogenase: A9176_02125; alcohol dehydrogenase, propanol-preferring: A9176_01860.
  cis-3-Chloroallyl aldehyde <=> cis-3-Chloro-2-propene-1-ol. cis-3-Chloro-2-propene-1-ol + NAD+ <=> cis-3-Chloroallyl aldehyde + NADH + H+ (R05234, EC 1.1.1.1). Catalysed by acetaldehyde dehydrogenase / alcohol dehydrogenase: A9176_02125; alcohol dehydrogenase, propanol-preferring: A9176_01860.
  4-Chlorocatechol <=> 5-Chloro-2-hydroxymuconic semialdehyde. 4-Chlorocatechol + Oxygen <=> 5-Chloro-2-hydroxymuconic semialdehyde (R05406, EC 1.13.11.2). Catalysed by catechol 2,3-dioxygenase: A9176_06685.
  (R)-Lipoate <=> Lipoyl-AMP. ATP + (R)-Lipoate <=> Diphosphate + Lipoyl-AMP (R07770, EC 6.3.1.20). Catalysed by lipoate---protein ligase: A9176_04530.
  (S)-2-Aminobutanoate <=> 2-Oxobutanoate. (S)-2-Aminobutanoate + 2-Oxoglutarate <=> 2-Oxobutanoate + L-Glutamate (R10991, EC 2.6.1.42). Catalysed by branched-chain amino acid aminotransferase: A9176_07515.
  (R)-Lipoate <=> Enzyme N6-(lipoyl)lysine. ATP + (R)-Lipoate + [Lipoyl-carrier protein]-L-lysine <=> Protein N6-(lipoyl)lysine + AMP + Diphosphate (R11143, EC 6.3.1.20). Catalysed by lipoate---protein ligase: A9176_04530.
  Isomaltose <=> D-Glucose. Isomaltose + H2O <=> alpha-D-Glucose + D-Glucose (R01718, EC 3.2.1.10). Catalysed by oligo-1,6-glucosidase: A9176_06680.
  Acyl-[acyl-carrier protein] <=> Acyl phosphate. Acyl-[acyl-carrier protein] + Orthophosphate <=> Acyl phosphate + Acyl-carrier protein (R12240, EC 2.3.1.274). Catalysed by phosphate acyltransferase: A9176_04615.
  (R)-Lipoate <=> Lipoylprotein. ATP + (R)-Lipoate + Glycine cleavage system H <=> Lipoylprotein + AMP + Diphosphate (R12433, EC 6.3.1.20). Catalysed by lipoate---protein ligase: A9176_04530.
  Dihydrolipoate <=> Dihydrolipoyl-AMP. ATP + Dihydrolipoate <=> Dihydrolipoyl-AMP + Diphosphate (R12434). Catalysed by lipoate---protein ligase: A9176_04530.
  Acyl-[acyl-carrier protein] + Malonyl-[acyl-carrier protein] <=> 3-Oxoacyl-[acyl-carrier protein] + CO2 + Acyl-carrier protein (R02768, EC 2.3.1.179). Catalysed by 3-oxoacyl-[acyl-carrier-protein] synthase II: A9176_01100.

Other genes on the map:
  A9176_02985: F0F1 ATP synthase subunit A [K02108]
  A9176_02995: ATP synthase F0 subunit B [K02109]
  A9176_02990: ATP synthase F0 subunit C [K02110]
  A9176_03005: F0F1 ATP synthase subunit alpha [K02111; EC 7.1.2.2, 7.2.2.1]
  A9176_03015: F0F1 ATP synthase subunit beta [K02112; EC 7.1.2.2, 7.2.2.1]
  A9176_03000: ATP synthase F1 subunit delta [K02113]
  A9176_03020: F0F1 ATP synthase subunit epsilon [K02114]
  A9176_03010: F0F1 ATP synthase subunit gamma [K02115]
  A9176_01315: glucosamine-6-phosphate deaminase [K02564; EC 3.5.99.6]
  A9176_03415: NADH dehydrogenase [K03885; EC 1.6.5.9]
  A9176_05430: carboxypeptidase [K05366; EC 2.4.99.28, 3.4.16.4]
  A9176_04855: hypothetical protein [K07258; EC 3.4.16.4]
  A9176_04860: peptidase M15 [K07260; EC 3.4.17.14]
  A9176_05045: penicillin-binding protein [K08724]
  A9176_02625: aspartate aminotransferase [K08969; EC 2.6.1.117]
  A9176_07425: penicillin-binding protein [K12555; EC 2.4.99.28, 3.4.16.4]
  A9176_01240: cell division protein FtsI [K21465]

This pathway is Metabolic pathways - Leuconostoc garlicum.
KEGG pathway lgc01100

Modules complete in this genome:
  Riboflavin biosynthesis, plants and bacteria, GTP => riboflavin/FMN/FAD (M00125)
  C10-C20 isoprenoid biosynthesis, bacteria (M00364)
  De novo purine biosynthesis, PRPP + glutamine => IMP (M00048)
  Adenine ribonucleotide biosynthesis, IMP => ADP,ATP (M00049)
  Guanine ribonucleotide biosynthesis, IMP => GDP,GTP (M00050)
  Pyrimidine ribonucleotide biosynthesis, UMP => UDP/UTP,CDP/CTP (M00052)
  Deoxyribonucleotide biosynthesis, ADP/GDP/CDP/UDP => dATP/dGTP/dCTP/dUTP (M00053)
  C1-unit interconversion, prokaryotes (M00140)
  Glycolysis, core module involving three-carbon compounds (M00002)
  PRPP biosynthesis, ribose-5P => PRPP (M00005)
  Pentose phosphate pathway, oxidative phase, glucose-6P => ribulose-5P (M00006)
  Menaquinone biosynthesis, chorismate (+ polyprenyl-PP) => menaquinol (M00116)
  Proline biosynthesis, glutamate => proline (M00015)
  Threonine biosynthesis, aspartate => homoserine => threonine (M00018)
  Coenzyme A biosynthesis, pantothenate => CoA (M00120)
  Lycopene biosynthesis, geranylgeranyl-PP => lycopene (M00097)
  UDP-Glc biosynthesis, Glc => UDP-Glc (M00549)
  Galactose degradation, Leloir pathway, galactose => alpha-D-glucose-1P (M00632)
  UDP-Gal biosynthesis, Gal => UDP-Gal (M00554)
  F-type ATPase, prokaryotes and chloroplasts (M00157)
  Phosphate acetyltransferase-acetate kinase pathway, acetyl-CoA => acetate (M00579)
  Pentose phosphate pathway, archaea, fructose-6P => ribose-5P (M00580)
  Fatty acid biosynthesis, initiation (M00082)
  Fatty acid biosynthesis, elongation (M00083)
  Pyruvate oxidation, pyruvate => acetyl-CoA (M00307)
  Arginine biosynthesis, ornithine => arginine (M00844)
  dTDP-L-Rha biosynthesis, Glc-1P => dTDP-L-Rha (M00793)
  Pyrimidine deoxyribonucleotide biosynthesis, UDP => dTTP (M00938)
  UDP-GlcNAc biosynthesis, prokaryotes, Fru-6P => UDP-GlcNAc (M00909)
  Pyridoxal phosphate biosynthesis, R5P + glyceraldehyde-3P + glutamine => pyridoxal-P (M00916)
  Thiamine salvage pathway, HMP/HET => TMP (M00899)
  UDP-MurNAc biosynthesis, Fru-6P => UDP-MurNAc (M00995)
  UDP-Galf biosynthesis, UDP-Glc => UDP-Galf (M01004)
